AGORA2 Mycoplasma pneumoniae 19294: Purine catabolism
Organism: Mycoplasma pneumoniae 19294
8 reactions and 5 genes.
Reactions are grouped by the subsystem they have in other AGORA2 strains.

1. Purine nucleoside:orthophosphate ribosyltransferase (PNSDOPRT)
   Nebularine + phosphate <-> Purine + alpha-D-Ribose 1-phosphate  (cytoplasm)
   Genes: deoD

2. Purine-Nucleoside Phosphorylase (Guanosine) (PUNP3), EC 2.4.2.1, 2.4.2.15
   Guanosine + phosphate <-> Guanine + alpha-D-Ribose 1-phosphate  (cytoplasm)
   Genes: B434_RS01870 or deoD
   Rhea 13236; KEGG R02147; MetaNetX MNXR103345

3. Purine-Nucleoside Phosphorylase (Deoxyguanosine) (PUNP4), EC 2.4.2.1, 2.4.2.4
   Deoxyguanosine + phosphate <-> 2-Deoxy-D-ribose 1-phosphate + Guanine  (cytoplasm)
   Genes: B434_RS01870 or deoD
   Rhea 27741; KEGG R01969; MetaNetX MNXR103346

4. Purine-Nucleoside Phosphorylase (Deoxyadenosine) (PUNP2), EC 2.4.2.1
   2-deoxyadenosine + phosphate <-> 2-Deoxy-D-ribose 1-phosphate + Adenine  (cytoplasm)
   Genes: B434_RS01870 or deoD
   Rhea 27745; KEGG R02557; MetaNetX MNXR103344

5. Purine-Nucleoside Phosphorylase (Deoxyinosine) (PUNP6), EC 2.4.2.1, 2.4.2.4
   Deoxyinosine + phosphate <-> 2-Deoxy-D-ribose 1-phosphate + Hypoxanthine  (cytoplasm)
   Genes: B434_RS01870 or deoD
   Rhea 27753; KEGG R02748; MetaNetX MNXR103348

6. Purine-Nucleoside Phosphorylase (Inosine) (PUNP5), EC 2.4.2.1, 2.4.2.15
   Inosine + phosphate <-> Hypoxanthine + alpha-D-Ribose 1-phosphate  (cytoplasm)
   Genes: B434_RS01870 or deoD
   Rhea 27649; KEGG R01863; MetaNetX MNXR103347

7. Urate-3-ribonucleoside:orthophosphate D-ribosyltransferase (URNRT)
   phosphate + Urate-3-ribonucleoside <-> alpha-D-Ribose 1-phosphate + Urate  (cytoplasm)
   Genes: B434_RS01880

8. Xanthine phosphoribosyltransferase, reversible (XPPTr), EC 2.4.2.22, 2.4.2.8
   Diphosphate + Xanthosine 5-phosphate <-> 5-Phospho-alpha-D-ribose 1-diphosphate + Xanthine  (cytoplasm)
   Genes: hpt or B434_RS01445
   MetaNetX MNXR70076

Genes: deoD, B434_RS01870, B434_RS01880, hpt, B434_RS01445